Pentose phosphate pathway in Pseudomonas aeruginosa
Subsystem of Pseudomonas_aeruginosa_KBase_DEMETER (hzauzqy/Exogenous-Nutrients), a genome-scale metabolic model of Pseudomonas aeruginosa. It holds 19 reactions and 23 genes.

1. gluconate 2-dehydrogenase (acceptor) (AC2DHOR)
   FAD + D-gluconate -> 2-Dehydro-D-gluconate + FADH2  (cytosol)
   Genes: Pseudomonas_paraeruginosa_ATCC_9027.fna_assembly.RAST.CDS.297 or Pseudomonas_paraeruginosa_ATCC_9027.fna_assembly.RAST.CDS.296 or Pseudomonas_paraeruginosa_ATCC_9027.fna_assembly.RAST.CDS.298

2. Deoxyribokinase (DRBK), EC 2.7.1.15
   ATP + 2-deoxy-D-ribose -> 2-deoxy-D-ribose 5-phosphate(2-) + ADP + H+  (cytosol)
   Genes: Pseudomonas_paraeruginosa_ATCC_9027.fna_assembly.RAST.CDS.2899

3. Sedoheptulose 1,7-bisphosphate D-glyceraldehyde-3-phosphate-lyase (FBA3), EC 4.1.2, 4.1.2.13
   Sedoheptulose 1,7-bisphosphate <-> Dihydroxyacetone phosphate + D-Erythrose 4-phosphate  (cytosol)
   Genes: Pseudomonas_paraeruginosa_ATCC_9027.fna_assembly.RAST.CDS.5658

4. Transaldolase (TALA), EC 2.2.1.2
   Glyceraldehyde 3-phosphate + Sedoheptulose 7-phosphate <-> D-Erythrose 4-phosphate + D-Fructose 6-phosphate  (cytosol)
   Genes: Pseudomonas_paraeruginosa_ATCC_9027.fna_assembly.RAST.CDS.88

5. Transketolase (TKT2), EC 2.2.1.1
   D-Erythrose 4-phosphate + D-xylulose 5-phosphate(2-) <-> D-Fructose 6-phosphate + Glyceraldehyde 3-phosphate  (cytosol)
   Genes: Pseudomonas_paraeruginosa_ATCC_9027.fna_assembly.RAST.CDS.5665

6. 2-dehydro-3-deoxy-D-gluconate-6-phosphate (EDA_R)
   2-Dehydro-3-deoxy-D-gluconate 6-phosphate <-> Glyceraldehyde 3-phosphate + Pyruvate  (cytosol)
   Genes: Pseudomonas_paraeruginosa_ATCC_9027.fna_assembly.RAST.CDS.4157 or Pseudomonas_paraeruginosa_ATCC_9027.fna_assembly.RAST.CDS.4203

7. Transketolase (TKT1), EC 2.2.1.1
   alpha-D-Ribose 5-phosphate + D-xylulose 5-phosphate(2-) <-> Glyceraldehyde 3-phosphate + Sedoheptulose 7-phosphate  (cytosol)
   Genes: Pseudomonas_paraeruginosa_ATCC_9027.fna_assembly.RAST.CDS.5665

8. Glucose 6-Phosphate Dehydrogenase (G6PDH2r), EC 1.1.1.363, 1.1.1.49
   D-Glucose 6-phosphate + NADP+ <-> 6-phospho-D-glucono-1,5-lactone + H+ + NADPH  (cytosol)
   Genes: Pseudomonas_paraeruginosa_ATCC_9027.fna_assembly.RAST.CDS.4205 or Pseudomonas_paraeruginosa_ATCC_9027.fna_assembly.RAST.CDS.4868

9. 6-Phosphogluconolactonase (PGL), EC 3.1.1.31
   6-phospho-D-glucono-1,5-lactone + H2O -> 6-Phospho-D-gluconate + H+  (cytosol)
   Genes: Pseudomonas_paraeruginosa_ATCC_9027.fna_assembly.RAST.CDS.4204

10. 6-phosphogluconate dehydratase (EDD), EC 4.2.1.12
   6-Phospho-D-gluconate -> 2-Dehydro-3-deoxy-D-gluconate 6-phosphate + H2O  (cytosol)
   Genes: Pseudomonas_paraeruginosa_ATCC_9027.fna_assembly.RAST.CDS.5227

11. Glucose dehydrogenase (ubiquinone-8 as acceptor) (GLCDe)
   D-glucose [extracellular space] + H2O [extracellular space] + Ubiquinone-8 [cytosol] -> D-gluconate [extracellular space] + H+ [extracellular space] + Ubiquinol-8 [cytosol]
   Genes: Pseudomonas_paraeruginosa_ATCC_9027.fna_assembly.RAST.CDS.3440 or Pseudomonas_paraeruginosa_ATCC_9027.fna_assembly.RAST.CDS.273 or Pseudomonas_paraeruginosa_ATCC_9027.fna_assembly.RAST.CDS.396

12. gluconokinase (GNK), EC 2.7.1.12
   ATP + D-gluconate -> 6-Phospho-D-gluconate + ADP + H+  (cytosol)
   Genes: Pseudomonas_paraeruginosa_ATCC_9027.fna_assembly.RAST.CDS.1851

13. ribose-1,5-bisphosphokinase (R15BPK), EC 2.7.4.23
   ATP + D-Ribose 1,5-bisphosphate -> ADP + 5-Phospho-alpha-D-ribose 1-diphosphate  (cytosol)
   Genes: Pseudomonas_paraeruginosa_ATCC_9027.fna_assembly.RAST.CDS.5398

14. Phosphoribosylpyrophosphate Synthetase (PRPPS), EC 2.7.6.1
   ATP + alpha-D-Ribose 5-phosphate <-> AMP + H+ + 5-Phospho-alpha-D-ribose 1-diphosphate  (cytosol)
   Genes: Pseudomonas_paraeruginosa_ATCC_9027.fna_assembly.RAST.CDS.2827

15. Ribokinase (RBK), EC 2.7.1.15
   ATP + D-ribose -> ADP + H+ + alpha-D-Ribose 5-phosphate  (cytosol)
   Genes: Pseudomonas_paraeruginosa_ATCC_9027.fna_assembly.RAST.CDS.2899

16. Ribose-5-Phosphate Isomerase (RPI), EC 5.3.1.6
   alpha-D-Ribose 5-phosphate <-> D-ribulose 5-phosphate(2-)  (cytosol)
   Genes: Pseudomonas_paraeruginosa_ATCC_9027.fna_assembly.RAST.CDS.669

17. Ribulose 5-Phosphate 3-Epimerase (RPE), EC 5.1.3.1
   D-ribulose 5-phosphate(2-) <-> D-xylulose 5-phosphate(2-)  (cytosol)
   Genes: Pseudomonas_paraeruginosa_ATCC_9027.fna_assembly.RAST.CDS.5598

18. D-Xylulose 5-phosphate D-glyceraldehyde-3-phosphate-lyase (XU5PG3PL)
   phosphate + D-xylulose 5-phosphate(2-) -> Acetyl phosphate + Glyceraldehyde 3-phosphate + H2O  (cytosol)
   Genes: Pseudomonas_paraeruginosa_ATCC_9027.fna_assembly.RAST.CDS.4493

19. Xylulokinase (XYLK), EC 2.7.1.17
   ATP + D-xylulose -> ADP + H+ + D-xylulose 5-phosphate(2-)  (cytosol)
   Genes: Pseudomonas_paraeruginosa_ATCC_9027.fna_assembly.RAST.CDS.1866